Cysteine metabolism in Acinetobacter baumannii strain 1455315.5
Subsystem of iCN718 strain model 1455315.5, a genome-scale metabolic model of Acinetobacter baumannii strain 1455315.5. It holds 12 reactions and 10 genes.

1. L-Cystine Lysteine-lyase (deaminating), EC 4.4.1.1, 4.4.1.8, 4.4.1.
   L Cystine C6H12N2O4S2 + H2O → Ammonium + Pyruvate + Thiocysteine  (cytosol)
   Genes: ABAYE0405

2. D-cysteine desulfhydrase, EC 4.4.1.15
   D-Cysteine + H2O ⇌ Hydrogen sulfide + Ammonium + Pyruvate  (cytosol)
   Genes: ABAYE3037

3. Cysteine synthase, EC 2.5.1.47, 2.5.1.65
   O-Acetyl-L-serine + Hydrogen sulfide → Acetate + L-Cysteine + H+  (cytosol)
   Genes: ABAYE3184 or ABAYE3696

4. ASPA1
   L-Cysteate + 2-Oxoglutarate ⇌ Acetate + L-Glutamate  (cytosol)
   Genes: ABAYE0951

5. Cysteine transaminase, EC 2.6.1.1, 2.6.1.3
   L-Glutamate + Mercaptopyruvate → 2-Oxoglutarate + L-Cysteine  (cytosol)
   Genes: ABAYE0951

6. ASPA2
   3-Sulfino-L-alanine + 2-Oxoglutarate → 3-Sulfinopyruvate + L-Glutamate  (cytosol)
   Genes: ABAYE0951

7. Cysteine Desulfhydrase, EC 4.4.1.1, 4.4.1.28, 4.4.1.8
   L-Cysteine + H2O → Hydrogen sulfide + Ammonium + Pyruvate  (cytosol)
   Genes: ABAYE0405

8. Cysteinyl-tRNA synthetase, EC 6.1.1.15, 6.1.1.16
   ATP C10H12N5O13P3 + L-Cysteine + TRNA(Cys) → AMP C10H12N5O7P + L-Cysteinyl-tRNA(Cys) + Diphosphate  (cytosol)
   Genes: ABAYE2493

9. Serine O-acetyltransferase, EC 2.3.1.30
   Acetyl-CoA + L-Serine ⇌ O-Acetyl-L-serine + Coenzyme A  (cytosol)
   Genes: ABAYE2191 or ABAYE2248

10. O-acetyl-L-serine sulfhydrylase, EC 2.5.1.47
   O-Acetyl-L-serine + Thiosulfate → Acetate + S-Sulfo-L-cysteine  (cytosol)
   Genes: ABAYE3184 or ABAYE3696

11. Cysteine synthase  Thiosulfate, EC 2.5.1.47, 2.5.1.49, 4.2.99.8
   O-Acetyl-L-serine + Reduced thioredoxin + Thiosulfate → Acetate + L-Cysteine + H+ + Sulfite + Oxidized thioredoxin  (cytosol)
   Genes: ABAYE3184 or ABAYE3696 or ABAYE0264

12. L-Serine hydro-lyase, EC 4.3.1.17
   L-Serine → 2-Aminoacrylate + H2O  (cytosol)
   Genes: ABAYE2377